Microbial metabolism in diverse environments - Nicotiana attenuata (coyote tobacco) (part 1 of 2)
KEGG pathway nau01120
Organism: Nicotiana attenuata (coyote tobacco) (Eukaryotes > Plants > Eudicots > Nightshade family)
Genes are placed on KEGG's reference pathway by orthology. The organism may not use every step.
Class: Pathway map

## Reductive pentose phosphate cycle (Calvin cycle) (module M00165, complete in this genome)
Step 1: CO2 + D-Ribulose 1,5-bisphosphate <=> 3-Phospho-D-glycerate. D-Ribulose 1,5-bisphosphate + CO2 + H2O <=> 2 3-Phospho-D-glycerate (R00024, EC 4.1.1.39). Catalysed by ribulose-bisphosphate carboxylase large chain: 109220728, 109231677, rbcL (34583124); ribulose-bisphosphate carboxylase small chain: 109207103, 109207104, 109210569, 109221531, 109221532, 109228596.
Step 2: 3-Phospho-D-glycerate <=> 3-Phospho-D-glyceroyl phosphate. ATP + 3-Phospho-D-glycerate <=> ADP + 3-Phospho-D-glyceroyl phosphate (R01512, EC 2.7.2.3). Catalysed by phosphoglycerate kinase: 109216682, 109219218, 109227128, 109227718, 109234107, 109234108, 109236975.
Step 3: 3-Phospho-D-glyceroyl phosphate <=> D-Glyceraldehyde 3-phosphate. D-Glyceraldehyde 3-phosphate + Orthophosphate + NAD+ <=> 3-Phospho-D-glyceroyl phosphate + NADH + H+ (R01061, EC 1.2.1.12). Catalysed by glyceraldehyde 3-phosphate dehydrogenase (phosphorylating): 109208689, 109218769, 109226907, 109234171, 109238447, 109243940. Alternatively: D-Glyceraldehyde 3-phosphate + Orthophosphate + NADP+ <=> 3-Phospho-D-glyceroyl phosphate + NADPH + H+ (R01063, EC 1.2.1.13). Catalysed by glyceraldehyde-3-phosphate dehydrogenase (NADP+) (phosphorylating): 109206719, 109224788, 109232207.
Step 4: D-Glyceraldehyde 3-phosphate <=> Glycerone phosphate (R01015, EC 5.3.1.1). Catalysed by triosephosphate isomerase (TIM): 109206423, 109213545, 109216060, 109242724.
Step 5: D-Glyceraldehyde 3-phosphate + Glycerone phosphate <=> D-Fructose 1,6-bisphosphate. D-Fructose 1,6-bisphosphate <=> Glycerone phosphate + D-Glyceraldehyde 3-phosphate (R01068, EC 4.1.2.13). Catalysed by fructose-bisphosphate aldolase, class I: 109209404, 109214073, 109216551, 109223866, 109228887, 109233418, 109235211, 109242954.
Step 6: D-Fructose 1,6-bisphosphate <=> D-Fructose 6-phosphate. D-Fructose 1,6-bisphosphate + H2O <=> D-Fructose 6-phosphate + Orthophosphate (R00762, EC 3.1.3.11). Catalysed by fructose-1,6-bisphosphatase I: 109205522, 109211350, 109223181, 109226034, 109233374, 109242576.
Step 7: D-Fructose 6-phosphate + D-Glyceraldehyde 3-phosphate <=> D-Erythrose 4-phosphate + D-Xylulose 5-phosphate (R01067, EC 2.2.1.1). Catalysed by transketolase: 109211146, 109224857, 109243296.
Step 8: D-Erythrose 4-phosphate + Glycerone phosphate <=> Sedoheptulose 1,7-bisphosphate. Sedoheptulose 1,7-bisphosphate <=> Glycerone phosphate + D-Erythrose 4-phosphate (R01829, EC 4.1.2.13). Catalysed by fructose-bisphosphate aldolase, class I: 109209404, 109214073, 109216551, 109223866, 109228887, 109233418, 109235211, 109242954.
Step 9: From the product of step 7: D-Erythrose 4-phosphate + D-Fructose 6-phosphate <=> Sedoheptulose 7-phosphate + D-Glyceraldehyde 3-phosphate. Sedoheptulose 7-phosphate + D-Glyceraldehyde 3-phosphate <=> D-Erythrose 4-phosphate + D-Fructose 6-phosphate (R08575, EC 2.2.1.2). Catalysed by transaldolase: 109205588, 109231210.
Step 10: From the product of step 8: Sedoheptulose 1,7-bisphosphate <=> Sedoheptulose 7-phosphate. Sedoheptulose 1,7-bisphosphate + H2O <=> Sedoheptulose 7-phosphate + Orthophosphate (R01845, EC 3.1.3.37). Catalysed by sedoheptulose-bisphosphatase: 109217524, 109237786.
Step 11: Sedoheptulose 7-phosphate + D-Glyceraldehyde 3-phosphate <=> D-Ribose 5-phosphate + D-Xylulose 5-phosphate (R01641, EC 2.2.1.1). Catalysed by transketolase: 109211146, 109224857, 109243296.
Step 12: D-Ribose 5-phosphate <=> D-Ribulose 5-phosphate (R01056, EC 5.3.1.6). Catalysed by ribose 5-phosphate isomerase A: 109215754, 109228791, 109236202, 109237205, 109241341.
Step 13: From the product of step 11: D-Xylulose 5-phosphate <=> D-Ribulose 5-phosphate. D-Ribulose 5-phosphate <=> D-Xylulose 5-phosphate (R01529, EC 5.1.3.1). Catalysed by ribulose-phosphate 3-epimerase: 109223262, 109235345.
Step 14: D-Ribulose 5-phosphate <=> D-Ribulose 1,5-bisphosphate. ATP + D-Ribulose 5-phosphate <=> ADP + D-Ribulose 1,5-bisphosphate (R01523, EC 2.7.1.19). Catalysed by phosphoribulokinase: 109208912, 109232920.

## Pentose phosphate pathway (Pentose phosphate cycle) (module M00004, complete in this genome)
Step 1: beta-D-Glucose 6-phosphate <=> D-Glucono-1,5-lactone 6-phosphate. beta-D-Glucose 6-phosphate + NADP+ <=> D-Glucono-1,5-lactone 6-phosphate + NADPH + H+ (R02736, EC 1.1.1.363, 1.1.1.49). Catalysed by glucose-6-phosphate 1-dehydrogenase: 109211987, 109214062, 109216646. Alternatively: beta-D-Glucose 6-phosphate + NAD+ <=> D-Glucono-1,5-lactone 6-phosphate + NADH + H+ (R10907, EC 1.1.1.363). Catalysed by glucose-6-phosphate 1-dehydrogenase: 109211987, 109214062, 109216646.
Step 2: D-Glucono-1,5-lactone 6-phosphate <=> 6-Phospho-D-gluconate. D-Glucono-1,5-lactone 6-phosphate + H2O <=> 6-Phospho-D-gluconate (R02035, EC 3.1.1.31). Catalysed by 6-phosphogluconolactonase: 109208984, 109209502, 109213009, 109218743, 109224394.
Step 3: 6-Phospho-D-gluconate <=> D-Ribulose 5-phosphate. 6-Phospho-D-gluconate + NADP+ <=> D-Ribulose 5-phosphate + CO2 + NADPH + H+ (R01528, EC 1.1.1.44). Catalysed by 6-phosphogluconate dehydrogenase: 109205286, 109219470, 109240206. Alternatively: 6-Phospho-D-gluconate + NAD+ <=> D-Ribulose 5-phosphate + CO2 + NADH + H+ (R10221, EC 1.1.1.343). Catalysed by 6-phosphogluconate dehydrogenase: 109205286, 109219470, 109240206.
Step 4: D-Ribulose 5-phosphate <=> D-Xylulose 5-phosphate. Reaction R01529 (109223262, 109235345), as in step 13 of module M00165.
Step 5: From the product of step 3: D-Ribulose 5-phosphate <=> D-Ribose 5-phosphate. Reaction R01056 (109215754, 109228791, 109236202, 109237205, 109241341), as in step 12 of module M00165.
Step 6: D-Ribose 5-phosphate + D-Xylulose 5-phosphate <=> Sedoheptulose 7-phosphate + D-Glyceraldehyde 3-phosphate. Reaction R01641 (109211146, 109224857, 109243296), as in step 11 of module M00165.
Step 7: Sedoheptulose 7-phosphate + D-Glyceraldehyde 3-phosphate <=> D-Erythrose 4-phosphate + D-Fructose 6-phosphate. Reaction R08575 (109205588, 109231210), as in step 9 of module M00165.
Step 8: D-Erythrose 4-phosphate + D-Xylulose 5-phosphate <=> D-Fructose 6-phosphate + D-Glyceraldehyde 3-phosphate. Reaction R01067 (109211146, 109224857, 109243296), as in step 7 of module M00165.
Step 9: D-Fructose 6-phosphate <=> alpha-D-Glucose 6-phosphate. alpha-D-Glucose 6-phosphate <=> D-Fructose 6-phosphate (R13199, EC 5.3.1.9). Catalysed by glucose-6-phosphate isomerase: 109227287, 109232391.
Step 10: alpha-D-Glucose 6-phosphate <=> beta-D-Glucose 6-phosphate (R02739, EC 5.1.3.15, 5.3.1.9). Catalysed by glucose-6-phosphate 1-epimerase: 109205945, 109211487, 109211697, 109221664, 109229321, 109240767, 109242342, 109244497; glucose-6-phosphate isomerase: 109227287, 109232391.

## C4-dicarboxylic acid cycle, NAD - malic enzyme type (module M00171, complete in this genome)
Step 1: Phosphoenolpyruvate <=> Oxaloacetate. Orthophosphate + Oxaloacetate <=> H2O + Phosphoenolpyruvate + CO2 (R00345, EC 4.1.1.31). Catalysed by phosphoenolpyruvate carboxylase: 109218126, 109226677, 109229179, 109229245, 109240245.
Step 2: Oxaloacetate <=> L-Aspartate. L-Aspartate + 2-Oxoglutarate <=> Oxaloacetate + L-Glutamate (R00355, EC 2.6.1.1). Catalysed by aspartate aminotransferase, cytoplasmic: 109234188, 109241053; aspartate aminotransferase, mitochondrial: 109225049, 109233753.
Step 3: L-Aspartate <=> Oxaloacetate. Reaction R00355 (109234188, 109241053, 109225049, 109233753), as in step 2 of module M00171.
Step 4: Oxaloacetate <=> (S)-Malate. (S)-Malate + NAD+ <=> Oxaloacetate + NADH + H+ (R00342, EC 1.1.1.37). Catalysed by malate dehydrogenase: 109220558, 109221966, 109237246, 109239064; malate dehydrogenase: 109211238, 109211734, 109213586, 109226664, 109230769, 109232416.
Step 5: (S)-Malate <=> Pyruvate. (S)-Malate + NAD+ <=> Pyruvate + CO2 + NADH + H+ (R00214, EC 1.1.1.39). Catalysed by malate dehydrogenase (decarboxylating): 109229152, 109237538.
Step 6: Pyruvate <=> L-Alanine. L-Alanine + 2-Oxoglutarate <=> Pyruvate + L-Glutamate (R00258, EC 2.6.1.2). Catalysed by alanine transaminase: 109214603, 109229049; glutamate--glyoxylate aminotransferase: 109209329, 109213708.
Step 7: L-Alanine <=> Pyruvate. Reaction R00258 (109214603, 109229049, 109209329, 109213708), as in step 6 of module M00171.
Step 8: Pyruvate <=> Phosphoenolpyruvate. ATP + Pyruvate + Orthophosphate <=> AMP + Phosphoenolpyruvate + Diphosphate (R00206, EC 2.7.9.1). Catalysed by pyruvate, orthophosphate dikinase: 109237988.

## C4-dicarboxylic acid cycle, NADP - malic enzyme type (module M00172, complete in this genome)
Step 1: Phosphoenolpyruvate <=> Oxaloacetate. Reaction R00345 (109218126, 109226677, 109229179, 109229245, 109240245), as in step 1 of module M00171.
Step 2: Oxaloacetate <=> (S)-Malate. (S)-Malate + NADP+ <=> Oxaloacetate + NADPH + H+ (R00343, EC 1.1.1.82). Catalysed by malate dehydrogenase (NADP+): 109209080, 109216464.
Step 3: (S)-Malate <=> Pyruvate + CO2. (S)-Malate + NADP+ <=> Pyruvate + CO2 + NADPH + H+ (R00216, EC 1.1.1.40). Catalysed by malate dehydrogenase (oxaloacetate-decarboxylating)(NADP+): 109210316, 109225295, 109237427, 109240596.
Step 4: Pyruvate <=> Phosphoenolpyruvate. Reaction R00206 (109237988), as in step 8 of module M00171.

## Assimilatory nitrate reduction, nitrate => ammonia (module M00531, complete in this genome)
Step 1: Nitrate <=> Nitrite. Nitrite + NAD+ + H2O <=> Nitrate + NADH + H+ (R00794, EC 1.7.1.1, 1.7.1.2). Catalysed by nitrate reductase (NAD(P)H): 109206453. Alternatively: Nitrite + NADP+ + H2O <=> Nitrate + NADPH + H+ (R00796, EC 1.7.1.2, 1.7.1.3). Catalysed by nitrate reductase (NAD(P)H): 109206453.
Step 2: Nitrite <=> Ammonia. Ammonia + 2 H2O + 6 Oxidized ferredoxin <=> Nitrite + 6 Reduced ferredoxin + 6 H+ (R00790, EC 1.7.7.1). Catalysed by ferredoxin-nitrite reductase: 109206944, 109235478.

## Further reactions
* Acetyl-CoA <=> Malonyl-CoA. ATP + Acetyl-CoA + HCO3- <=> ADP + Orthophosphate + Malonyl-CoA (R00742, EC 6.4.1.2). Catalysed by acetyl-CoA carboxylase, biotin carboxylase subunit: 109239208; acetyl-CoA carboxylase carboxyl transferase subunit alpha: 109229425, 109238206; acetyl-CoA carboxylase carboxyl transferase subunit beta: 109210965, accD (34583125); acetyl-CoA carboxylase biotin carboxyl carrier protein: 109211524, 109221423, 109241131; acetyl-CoA carboxylase / biotin carboxylase 1: 109216383, 109237604.
* 3-Hydroxypropionyl-CoA <=> Propenoyl-CoA. 3-Hydroxypropionyl-CoA <=> Propenoyl-CoA + H2O (R03045, EC 4.2.1.17). Catalysed by enoyl-CoA hydratase: 109210931.
* Succinate <=> Fumarate. Quinone + Succinate <=> Hydroquinone + Fumarate (R02164, EC 1.3.5.1). Catalysed by succinate dehydrogenase (ubiquinone) flavoprotein subunit: 109244493; succinate dehydrogenase (ubiquinone) iron-sulfur subunit: 109226550, 109241329; succinate dehydrogenase (ubiquinone) cytochrome b560 subunit: sdh3 (35198936); succinate dehydrogenase (ubiquinone) subunit 4: sdh4 (35198956).
* Fumarate <=> (S)-Malate. (S)-Malate <=> Fumarate + H2O (R01082, EC 4.2.1.2). Catalysed by fumarate hydratase, class II: 109235264, 109235381.
* Succinate semialdehyde <=> 4-Hydroxybutanoic acid. 4-Hydroxybutanoic acid + NADP+ <=> Succinate semialdehyde + H+ + NADPH (R09281, EC 1.1.1.-). Catalysed by glyoxylate/succinic semialdehyde reductase: 109212737, 109236362, 109237485.
* Crotonoyl-CoA <=> (S)-3-Hydroxybutanoyl-CoA. (S)-3-Hydroxybutanoyl-CoA <=> Crotonoyl-CoA + H2O (R03026, EC 4.2.1.17). Catalysed by enoyl-CoA hydratase: 109210931.
* Acetoacetyl-CoA <=> Acetyl-CoA. 2 Acetyl-CoA <=> CoA + Acetoacetyl-CoA (R00238, EC 2.3.1.9). Catalysed by acetyl-CoA C-acetyltransferase: 109205684, 109211968, 109228626.
* 2-Oxoglutarate <=> Isocitrate. Isocitrate + NADP+ <=> 2-Oxoglutarate + CO2 + NADPH + H+ (R00267, EC 1.1.1.42). Catalysed by isocitrate dehydrogenase: 109206363, 109223985, 109226565, 109238321.
* Isocitrate <=> cis-Aconitate. Isocitrate <=> cis-Aconitate + H2O (R01900, EC 4.2.1.3). Catalysed by aconitate hydratase: 109209184, 109229005, 109229331.
* cis-Aconitate <=> Citrate. Citrate <=> cis-Aconitate + H2O (R01325, EC 4.2.1.3). Catalysed by aconitate hydratase: 109209184, 109229005, 109229331.
* Citrate <=> Acetyl-CoA. ATP + Citrate + CoA <=> ADP + Orthophosphate + Acetyl-CoA + Oxaloacetate (R00352, EC 2.3.3.8). Catalysed by ATP citrate (pro-S)-lyase: 109212879, 109214236, 109217782, 109232143, 109235726.
* Oxaloacetate + Acetyl-CoA <=> Citrate. Citrate + CoA <=> Acetyl-CoA + H2O + Oxaloacetate (R00351, EC 2.3.3.1). Catalysed by citrate synthase: 109210575, 109238533.
* Isocitrate <=> Oxalosuccinate. Isocitrate + NADP+ <=> Oxalosuccinate + NADPH + H+ (R01899, EC 1.1.1.42). Catalysed by isocitrate dehydrogenase: 109206363, 109223985, 109226565, 109238321.
* Oxalosuccinate <=> 2-Oxoglutarate. Oxalosuccinate <=> 2-Oxoglutarate + CO2 (R00268, EC 1.1.1.42). Catalysed by isocitrate dehydrogenase: 109206363, 109223985, 109226565, 109238321.
* 2-Oxoglutarate <=> L-Glutamate. L-Glutamate + NADP+ + H2O <=> 2-Oxoglutarate + Ammonia + NADPH + H+ (R00248, EC 1.4.1.3, 1.4.1.4). Catalysed by glutamate dehydrogenase (NAD(P)+): 109212764, 109213067, 109225747, 109230728, 109244328; glutamate dehydrogenase (NADP+): 109226176.
* 2-Oxoadipate <=> (R)-2-Hydroxyglutarate. 2-Oxoadipate + Oxygen <=> (R)-2-Hydroxyglutarate + CO2 (R13011, EC 1.13.11.93). Catalysed by 2-oxoadipate dioxygenase/decarboxylase: 109219735.
* Glycine <=> L-Serine. 5,10-Methylenetetrahydrofolate + Glycine + H2O <=> Tetrahydrofolate + L-Serine (R00945, EC 2.1.2.1). Catalysed by glycine hydroxymethyltransferase: 109205248, 109206582, 109209412, 109216637, 109229387, 109235679, 109235697, 109236558, 109238547.
* L-Serine <=> Hydroxypyruvate. L-Serine + Glyoxylate <=> Hydroxypyruvate + Glycine (R00588, EC 2.6.1.45). Catalysed by alanine-glyoxylate transaminase / serine-glyoxylate transaminase / serine-pyruvate transaminase: 109221948, 109233078.
* Hydroxypyruvate <=> D-Glycerate. D-Glycerate + NAD+ <=> Hydroxypyruvate + NADH + H+ (R01388, EC 1.1.1.29, 1.1.1.81). Catalysed by glycerate dehydrogenase: 109216892; glyoxylate/hydroxypyruvate reductase: 109212377, 109218346, 109218347, 109218348.
* 2-Phospho-D-glycerate <=> Phosphoenolpyruvate. 2-Phospho-D-glycerate <=> Phosphoenolpyruvate + H2O (R00658, EC 4.2.1.11). Catalysed by enolase 1/2/3: 109210458, 109220796, 109227136, 109229518, 109229727.
* 5-Carboxy-2-pentenoyl-CoA <=> (3S)-3-Hydroxyadipyl-CoA. 5-Carboxy-2-pentenoyl-CoA + H2O <=> (3S)-3-Hydroxyadipyl-CoA (R06942, EC 4.2.1.17). Catalysed by enoyl-CoA hydratase: 109210931.
* (3S)-3-Hydroxyadipyl-CoA <=> 3-Oxoadipyl-CoA. (3S)-3-Hydroxyadipyl-CoA + NAD+ <=> 3-Oxoadipyl-CoA + NADH + H+ (R06941, EC 1.1.1.157). Catalysed by 3-hydroxybutyryl-CoA dehydrogenase: 109228906.
* Acetate <=> Acetyl-CoA. ATP + Acetate + CoA <=> AMP + Diphosphate + Acetyl-CoA (R00235, EC 6.2.1.1). Catalysed by acetyl-CoA synthetase: 109228460, 109242942; acetate/butyrate---CoA ligase: 109232129, 109241295.
* Formate + Tetrahydrofolate <=> 10-Formyltetrahydrofolate. Tetrahydrofolate + Formate + ATP <=> ADP + Orthophosphate + 10-Formyltetrahydrofolate (R00943, EC 6.3.4.3). Catalysed by formate--tetrahydrofolate ligase: 109209127.
* 5,10-Methylenetetrahydrofolate <=> 5-Methyltetrahydrofolate. 5-Methyltetrahydrofolate + NAD+ <=> 5,10-Methylenetetrahydrofolate + NADH + H+ (R07168, EC 1.5.1.54). Catalysed by methylenetetrahydrofolate reductase (NADH): 109219561, 109241713.
* (2R)-3-Sulfolactate <=> 3-Sulfopyruvate. (2R)-3-Sulfolactate + NAD+ <=> 3-Sulfopyruvate + NADH + H+ (R07136, EC 1.1.1.37). Catalysed by malate dehydrogenase: 109220558, 109221966, 109237246, 109239064; malate dehydrogenase: 109211238, 109211734, 109213586, 109226664, 109230769, 109232416.
* L-Aspartate <=> 4-Phospho-L-aspartate. ATP + L-Aspartate <=> ADP + 4-Phospho-L-aspartate (R00480, EC 2.7.2.4). Catalysed by aspartate kinase: 109222454, 109243291; bifunctional aspartokinase / homoserine dehydrogenase 1: 109216117, 109243638.
* 4-Phospho-L-aspartate <=> L-Aspartate 4-semialdehyde. L-Aspartate 4-semialdehyde + Orthophosphate + NADP+ <=> 4-Phospho-L-aspartate + NADPH + H+ (R02291, EC 1.2.1.11). Catalysed by aspartate-semialdehyde dehydrogenase: 109222320, 109243293.
* 3-Oxopropanoate <=> Acetyl-CoA. 3-Oxopropanoate + CoA + NAD+ <=> Acetyl-CoA + CO2 + NADH + H+ (R00705, EC 1.2.1.18, 1.2.1.27). Catalysed by malonate-semialdehyde dehydrogenase (acetylating) / methylmalonate-semialdehyde dehydrogenase: 109211462, 109211463.
* 3-Oxopropanoate <=> Acetyl-CoA. 3-Oxopropanoate + CoA + NADP+ <=> Acetyl-CoA + CO2 + NADPH + H+ (R00706, EC 1.2.1.18). Catalysed by malonate-semialdehyde dehydrogenase (acetylating) / methylmalonate-semialdehyde dehydrogenase: 109211462, 109211463.
* D-Fructose 6-phosphate <=> D-Fructose 1,6-bisphosphate. ATP + D-Fructose 6-phosphate <=> ADP + D-Fructose 1,6-bisphosphate (R00756, EC 2.7.1.11). Catalysed by 6-phosphofructokinase 1: 109205342, 109206617, 109220536, 109230946, 109231367, 109240776.
* Oxaloacetate <=> Phosphoenolpyruvate. ATP + Oxaloacetate <=> ADP + Phosphoenolpyruvate + CO2 (R00341, EC 4.1.1.49). Catalysed by phosphoenolpyruvate carboxykinase (ATP): 109213845, 109233069.
* Sulfate <=> Adenylyl sulfate. ATP + Sulfate <=> Diphosphate + Adenylyl sulfate (R00529, EC 2.7.7.4). Catalysed by 3'-phosphoadenosine 5'-phosphosulfate synthase: 109214955, 109217391, 109232216.
* Adenylyl sulfate <=> 3'-Phosphoadenylyl sulfate. ATP + Adenylyl sulfate <=> ADP + 3'-Phosphoadenylyl sulfate (R00509, EC 2.7.1.25). Catalysed by adenylylsulfate kinase: 109205594, 109233859, 109240268, 109245006; 3'-phosphoadenosine 5'-phosphosulfate synthase: 109214955, 109217391, 109232216.
* Sulfite <=> Hydrogen sulfide. Hydrogen sulfide + 6 Oxidized ferredoxin + 3 H2O <=> Sulfite + 6 Reduced ferredoxin + 6 H+ (R00859, EC 1.8.7.1). Catalysed by sulfite reductase (ferredoxin): 109217753.
* Acetaldehyde <=> Acetate. Acetaldehyde + NAD+ + H2O <=> Acetate + NADH + H+ (R00710, EC 1.2.1.3). Catalysed by aldehyde dehydrogenase (NAD+): 109226769, 109227124, 109235412, 109240285, 109242120; aldehyde dehydrogenase family 7 member A1: 109212832.
* Glycolate <=> Glyoxylate. Glycolate + NADP+ <=> Glyoxylate + NADPH + H+ (R00465, EC 1.1.1.79). Catalysed by glyoxylate/hydroxypyruvate reductase: 109212377, 109218346, 109218347, 109218348; glyoxylate/succinic semialdehyde reductase: 109212737, 109236362, 109237485.
* Glycolate <=> Glyoxylate. Glycolate + Oxygen <=> Glyoxylate + Hydrogen peroxide (R00475, EC 1.1.3.15). Catalysed by (S)-2-hydroxy-acid oxidase: 109206744, 109229256, 109230705, 109241439, 109241440, 109241441, 109241910.
* Glycolate <=> Glyoxylate. Glycolate + NAD+ <=> Glyoxylate + NADH + H+ (R00717, EC 1.1.1.29). Catalysed by glycerate dehydrogenase: 109216892.
* 3-Hydroxypropanoate <=> 3-Oxopropanoate. 3-Hydroxypropanoate + NAD+ <=> 3-Oxopropanoate + NADH + H+ (R01608, EC 1.1.1.59). Catalysed by 3-hydroxyisobutyrate/3-hydroxypropionate dehydrogenase: 109234219.
* Succinate <=> Succinyl-CoA. ITP + Succinate + CoA <=> IDP + Orthophosphate + Succinyl-CoA (R00727, EC 6.2.1.4). Catalysed by succinyl-CoA synthetase alpha subunit: 109213757, 109228418; succinyl-CoA synthetase beta subunit: 109222518, 109227540, 109229262.
* Fumarate + Acetoacetate <=> 4-Fumarylacetoacetate. Acetoacetate + Fumarate <=> 4-Fumarylacetoacetate + H2O (R01364, EC 3.7.1.2). Catalysed by fumarylacetoacetase: 109217508.
* (S)-Malate <=> Glyoxylate. (S)-Malate + CoA <=> Acetyl-CoA + H2O + Glyoxylate (R00472, EC 2.3.3.9). Catalysed by malate synthase: 109239293.
* Pyruvate <=> Phosphoenolpyruvate. ATP + Pyruvate <=> ADP + Phosphoenolpyruvate (R00200, EC 2.7.1.40). Catalysed by pyruvate kinase: 109207982, 109208100, 109216013, 109219113, 109229418, 109229529, 109229714, 109237151, 109239795, 109242490, 109243545, 109244436.
* Pyruvate <=> Acetyl-CoA. Pyruvate + CoA + NAD+ <=> Acetyl-CoA + CO2 + NADH + H+ (R00209, EC 1.2.1.104). Catalysed by pyruvate dehydrogenase E1 component subunit alpha: 109207587, 109208645, 109208647, 109228543, 109244821; pyruvate dehydrogenase E1 component subunit beta: 109216613, 109226902, 109231407, 109242333, 109243559; dihydrolipoyl dehydrogenase: 109222903, 109225144, 109225151, 109233010, 109235719; pyruvate dehydrogenase E2 component (dihydrolipoyllysine-residue acetyltransferase): 109226564, 109226919, 109232062, 109234602, 109242387, 109243578.
* (S)-3-Hydroxybutanoyl-CoA <=> Acetoacetyl-CoA. (S)-3-Hydroxybutanoyl-CoA + NADP+ <=> Acetoacetyl-CoA + NADPH + H+ (R01976, EC 1.1.1.157). Catalysed by 3-hydroxybutyryl-CoA dehydrogenase: 109228906.
* L-Glutamate <=> L-Glutamine. 2 L-Glutamate + 2 Oxidized ferredoxin <=> L-Glutamine + 2-Oxoglutarate + 2 Reduced ferredoxin + 2 H+ (R00021, EC 1.4.7.1). Catalysed by glutamate synthase (ferredoxin): 109233296.
* L-Glutamate <=> L-Glutamine. 2 L-Glutamate + NAD+ <=> L-Glutamine + 2-Oxoglutarate + NADH + H+ (R00093, EC 1.4.1.14). Catalysed by glutamate synthase (NADH): 109213942.
* L-Glutamate <=> 2-Oxoglutarate. L-Glutamate + NAD+ + H2O <=> 2-Oxoglutarate + Ammonia + NADH + H+ (R00243, EC 1.4.1.3). Catalysed by glutamate dehydrogenase (NAD(P)+): 109212764, 109213067, 109225747, 109230728, 109244328.
* 2-Oxoglutarate <=> Succinyl-CoA. 2-Oxoglutarate + CoA + NAD+ <=> Succinyl-CoA + CO2 + NADH + H+ (R08549, EC 1.2.1.105). Catalysed by 2-oxoglutarate dehydrogenase E1 component: 109221504, 109233001; dihydrolipoyl dehydrogenase: 109222903, 109225144, 109225151, 109233010, 109235719; 2-oxoglutarate dehydrogenase E2 component (dihydrolipoamide succinyltransferase): 109238819, 109240186.
* L-Glutamate <=> 4-Aminobutanoate. L-Glutamate <=> 4-Aminobutanoate + CO2 (R00261, EC 4.1.1.15). Catalysed by glutamate decarboxylase: 109208698, 109209205, 109226563, 109236753.
